Estrogen metabolism in Homo sapiens (part 3 of 8)
Subsystem of ecModel (SysBioChalmers/EnzymeConstrained_humanModels), a genome-scale metabolic model of Homo sapiens. It holds 1533 reactions and 81 genes.

414. (No17)
   1.7147e-05 prot_P33261 [extracellular] + pmet_HMR_2029 [cytosol] -> 19-hydroxytestosterone [cytosol] + H2O [cytosol]
   Genes: CYP2C19

415. (No18)
   2.2694e-06 prot_Q96SQ9 [extracellular] + pmet_HMR_2029 [cytosol] -> 19-hydroxytestosterone [cytosol] + H2O [cytosol]
   Genes: CYP2S1

416. (No19)
   0.0006065 prot_Q9HBI6 [extracellular] + pmet_HMR_2029 [cytosol] -> 19-hydroxytestosterone [cytosol] + H2O [cytosol]
   Genes: CYP4F11

417. (No20)
   2.2694e-06 prot_Q86W10 [extracellular] + pmet_HMR_2029 [cytosol] -> 19-hydroxytestosterone [cytosol] + H2O [cytosol]
   Genes: CYP4Z1

418. (No21)
   2.2694e-06 prot_Q9HCS2 [extracellular] + pmet_HMR_2029 [cytosol] -> 19-hydroxytestosterone [cytosol] + H2O [cytosol]
   Genes: CYP4F12

419. (No22)
   2.2694e-06 prot_Q8N118 [extracellular] + pmet_HMR_2029 [cytosol] -> 19-hydroxytestosterone [cytosol] + H2O [cytosol]
   Genes: CYP4X1

420. (No23)
   2.2694e-06 prot_P98187 [extracellular] + pmet_HMR_2029 [cytosol] -> 19-hydroxytestosterone [cytosol] + H2O [cytosol]
   Genes: CYP4F8

421. (No24)
   1.7147e-05 prot_P20813 [extracellular] + pmet_HMR_2029 [cytosol] -> 19-hydroxytestosterone [cytosol] + H2O [cytosol]
   Genes: CYP2B6

422. (No25)
   2.2694e-06 prot_P24903 [extracellular] + pmet_HMR_2029 [cytosol] -> 19-hydroxytestosterone [cytosol] + H2O [cytosol]
   Genes: CYP2F1

423. (No26)
   2.2694e-06 prot_Q16696 [extracellular] + pmet_HMR_2029 [cytosol] -> 19-hydroxytestosterone [cytosol] + H2O [cytosol]
   Genes: CYP2A13

424. (No27)
   2.2694e-06 prot_P20853 [extracellular] + pmet_HMR_2029 [cytosol] -> 19-hydroxytestosterone [cytosol] + H2O [cytosol]
   Genes: CYP2A7

425. (No28)
   1.7147e-05 prot_P11509 [extracellular] + pmet_HMR_2029 [cytosol] -> 19-hydroxytestosterone [cytosol] + H2O [cytosol]
   Genes: CYP2A6

426. (arm)
   4-androstene-3,17-dione + 2 H+ + O2 -> pmet_HMR_2032  (cytosol)
   Genes: CYP3A43 or CYP2D6 or CYP3A5 or CYP2C18 or CYP2E1 or CYP2J2 or CYP19A1 or CYP1B1 or CYP2C9 or CYP2C8 or CYP1A1 or CYP1A2 or CYP4B1 or CYP2U1 or CYP3A4 or CYP3A7 or CYP2C19 or CYP2S1 or CYP4F11 or CYP4Z1 or CYP4F12 or CYP4X1 or CYP4F8 or CYP2B6 or CYP2F1 or CYP2A13 or CYP2A7 or CYP2A6 or ENSG00000272532 or ENSG00000275211 or ENSG00000280905 or CYP3A7-CYP3A51P or ENSG00000282966 or ENSG00000283284

427. (No1)
   2.2694e-06 prot_Q9HB55 [extracellular] + pmet_HMR_2032 [cytosol] -> 19-hydroxyandrostenedione [cytosol] + H2O [cytosol]
   Genes: CYP3A43

428. (arm)
   19-hydroxyandrostenedione + 2 H+ + O2 -> pmet_HMR_2033  (cytosol)
   Genes: CYP3A43 or CYP2D6 or CYP3A5 or CYP2C18 or CYP2E1 or CYP2J2 or CYP19A1 or CYP1B1 or CYP2C9 or CYP2C8 or CYP1A1 or CYP1A2 or CYP4B1 or CYP2U1 or CYP3A4 or CYP3A7 or CYP2C19 or CYP2S1 or CYP4F11 or CYP4Z1 or CYP4F12 or CYP4X1 or CYP4F8 or CYP2B6 or CYP2F1 or CYP2A13 or CYP2A7 or CYP2A6 or ENSG00000272532 or ENSG00000275211 or ENSG00000280905 or CYP3A7-CYP3A51P or ENSG00000282966 or ENSG00000283284

429. (No1)
   2.2694e-06 prot_Q9HB55 [extracellular] + pmet_HMR_2033 [cytosol] -> 19-oxoandrostenedione [cytosol] + 2 H2O [cytosol]
   Genes: CYP3A43

430. (arm)
   19-oxoandrostenedione + 2 H+ + O2 -> pmet_HMR_2034  (cytosol)
   Genes: CYP3A43 or CYP2D6 or CYP3A5 or CYP2C18 or CYP2E1 or CYP2J2 or CYP19A1 or CYP1B1 or CYP2C9 or CYP2C8 or CYP1A1 or CYP1A2 or CYP4B1 or CYP2U1 or CYP3A4 or CYP3A7 or CYP2C19 or CYP2S1 or CYP4F11 or CYP4Z1 or CYP4F12 or CYP4X1 or CYP4F8 or CYP2B6 or CYP2F1 or CYP2A13 or CYP2A7 or CYP2A6 or ENSG00000272532 or ENSG00000275211 or ENSG00000280905 or CYP3A7-CYP3A51P or ENSG00000282966 or ENSG00000283284

431. (No1)
   2.2694e-06 prot_Q9HB55 [extracellular] + pmet_HMR_2034 [cytosol] -> estrone [cytosol] + formate [cytosol] + H2O [cytosol]
   Genes: CYP3A43

432. (arm)
   estrone + H+ + NADPH -> pmet_HMR_2036  (cytosol)
   Genes: HSD17B6 or HSD17B2 or HSD17B1 or ENSG00000112474 or HSD17B7 or HSD17B12 or HSD17B11 or HSD17B8 or ENSG00000225312 or ENSG00000228357 or ENSG00000228712 or ENSG00000232357

433. (No1)
   4.7893e-05 prot_O14756 [extracellular] + pmet_HMR_2036 [cytosol] -> estradiol-17beta [cytosol] + NADP+ [cytosol]
   Genes: HSD17B6

434. (No2)
   4.7893e-05 prot_P37059 [extracellular] + pmet_HMR_2036 [cytosol] -> estradiol-17beta [cytosol] + NADP+ [cytosol]
   Genes: HSD17B2

435. (No3)
   4.7893e-05 prot_P14061 [extracellular] + pmet_HMR_2036 [cytosol] -> estradiol-17beta [cytosol] + NADP+ [cytosol]
   Genes: HSD17B1

436. (No4)
   1.5518e-06 prot_Q92506 [extracellular] + pmet_HMR_2036 [cytosol] -> estradiol-17beta [cytosol] + NADP+ [cytosol]
   Genes: ENSG00000112474

437. (No5)
   4.7893e-05 prot_P56937 [extracellular] + pmet_HMR_2036 [cytosol] -> estradiol-17beta [cytosol] + NADP+ [cytosol]
   Genes: HSD17B7

438. (No6)
   1.5518e-06 prot_Q53GQ0 [extracellular] + pmet_HMR_2036 [cytosol] -> estradiol-17beta [cytosol] + NADP+ [cytosol]
   Genes: HSD17B12

439. (No7)
   4.7893e-05 prot_Q8NBQ5 [extracellular] + pmet_HMR_2036 [cytosol] -> estradiol-17beta [cytosol] + NADP+ [cytosol]
   Genes: HSD17B11

440. (No1)
   estrone [cytosol] + PAPS [cytosol] + 0.00053419 prot_P49888 [extracellular] -> estrone 3-sulfate [cytosol] + PAP [cytosol]
   Genes: SULT1E1

441. (arm)
   estrone 3-sulfate + H2O -> pmet_HMR_2038  (cytosol)
   Genes: ARSD or STS or ARSL

442. (No1)
   pmet_HMR_2038 [cytosol] + 1.6534e-05 prot_P51689 [extracellular] -> estrone [cytosol] + H+ [cytosol] + sulfate [cytosol]
   Genes: ARSD

443. (No1)
   estrone [cytosol] + H+ [cytosol] + NADPH [cytosol] + O2 [cytosol] + 2.1786e-05 prot_P08684 [extracellular] -> 4-hydroxyestrone [cytosol] + H2O [cytosol] + NADP+ [cytosol]
   Genes: CYP3A4

444. (arm)
   4-hydroxyestrone + SAM -> pmet_HMR_2052  (cytosol)
   Genes: COMT or LRRC51 or TOMT

445. (No1)
   0.00028058 prot_P21964 [extracellular] + pmet_HMR_2052 [cytosol] -> 4-methoxyestrone [cytosol] + H+ [cytosol] + SAH [cytosol]
   Genes: COMT

446. (reversible) (arm)
   4-methoxyestrone + H+ + SAH -> pmet_HMR_2052_REV  (cytosol)
   Genes: COMT or LRRC51 or TOMT

447. (reversible) (No1)
   0.00028058 prot_P21964 [extracellular] + pmet_HMR_2052_REV [cytosol] -> 4-hydroxyestrone [cytosol] + SAM [cytosol]
   Genes: COMT

448. (arm)
   4-hydroxyestrone + H2O2 -> pmet_HMR_2076  (cytosol)
   Genes: MPO or TPO or PRDX6 or EPX or LPO or ENSG00000277603

449. (No1)
   8.6806e-07 prot_P05164 [extracellular] + pmet_HMR_2076 [cytosol] -> estrone-3,4-semiquinone [cytosol] + 2 H+ [cytosol] + H2O [cytosol]
   Genes: MPO

450. HMR_2079
   estrone-3,4-semiquinone + O2 -> estrone-3,4-quinone + O2-  (cytosol)

451. (reversible) (arm)
   estrone-3,4-semiquinone + 2 H+ + H2O -> pmet_HMR_2076_REV  (cytosol)
   Genes: MPO or TPO or PRDX6 or EPX or LPO or ENSG00000277603

452. (reversible) (No1)
   8.6806e-07 prot_P05164 [extracellular] + pmet_HMR_2076_REV [cytosol] -> 4-hydroxyestrone [cytosol] + H2O2 [cytosol]
   Genes: MPO

453. (reversible) (No2)
   8.0283e-06 prot_P07202 [extracellular] + pmet_HMR_2076_REV [cytosol] -> 4-hydroxyestrone [cytosol] + H2O2 [cytosol]
   Genes: TPO

454. (reversible) (No3)
   1.3275e-08 prot_P30041 [extracellular] + pmet_HMR_2076_REV [cytosol] -> 4-hydroxyestrone [cytosol] + H2O2 [cytosol]
   Genes: PRDX6

455. (reversible) (No4)
   2.0425e-05 prot_P11678 [extracellular] + pmet_HMR_2076_REV [cytosol] -> 4-hydroxyestrone [cytosol] + H2O2 [cytosol]
   Genes: EPX

456. (reversible) (No5)
   2.0425e-05 prot_P22079 [extracellular] + pmet_HMR_2076_REV [cytosol] -> 4-hydroxyestrone [cytosol] + H2O2 [cytosol]
   Genes: LPO

457. (No2)
   8.0283e-06 prot_P07202 [extracellular] + pmet_HMR_2076 [cytosol] -> estrone-3,4-semiquinone [cytosol] + 2 H+ [cytosol] + H2O [cytosol]
   Genes: TPO

458. (No3)
   2.9026e-07 prot_P30041 [extracellular] + pmet_HMR_2076 [cytosol] -> estrone-3,4-semiquinone [cytosol] + 2 H+ [cytosol] + H2O [cytosol]
   Genes: PRDX6

459. (No4)
   4.5314e-05 prot_P11678 [extracellular] + pmet_HMR_2076 [cytosol] -> estrone-3,4-semiquinone [cytosol] + 2 H+ [cytosol] + H2O [cytosol]
   Genes: EPX

460. (No5)
   4.5314e-05 prot_P22079 [extracellular] + pmet_HMR_2076 [cytosol] -> estrone-3,4-semiquinone [cytosol] + 2 H+ [cytosol] + H2O [cytosol]
   Genes: LPO

461. (reversible) (No2)
   0.00028058 prot_Q8WZ04 [extracellular] + pmet_HMR_2052_REV [cytosol] -> 4-hydroxyestrone [cytosol] + SAM [cytosol]
   Genes: LRRC51

462. (No2)
   0.00028058 prot_Q8WZ04 [extracellular] + pmet_HMR_2052 [cytosol] -> 4-methoxyestrone [cytosol] + H+ [cytosol] + SAH [cytosol]
   Genes: LRRC51

463. (arm)
   estrone + H+ + NADPH + O2 -> pmet_HMR_2053  (cytosol)
   Genes: CYP3A43 or CYP2D6 or CYP3A5 or CYP2C18 or CYP2E1 or CYP2J2 or CYP19A1 or CYP1B1 or CYP2C9 or CYP2C8 or CYP1A1 or CYP1A2 or CYP4B1 or CYP2U1 or CYP3A4 or CYP3A7 or CYP2C19 or CYP2S1 or CYP4F11 or CYP4Z1 or CYP4F12 or CYP4X1 or CYP4F8 or CYP2B6 or CYP2F1 or CYP2A13 or CYP2A7 or CYP2A6

464. (No1)
   2.1786e-05 prot_Q9HB55 [extracellular] + pmet_HMR_2053 [cytosol] -> 16alpha-hydroxyestrone [cytosol] + H2O [cytosol] + NADP+ [cytosol]
   Genes: CYP3A43

465. (No2)
   2.1786e-05 prot_P10635 [extracellular] + pmet_HMR_2053 [cytosol] -> 16alpha-hydroxyestrone [cytosol] + H2O [cytosol] + NADP+ [cytosol]
   Genes: CYP2D6

466. (No3)
   2.1786e-05 prot_P20815 [extracellular] + pmet_HMR_2053 [cytosol] -> 16alpha-hydroxyestrone [cytosol] + H2O [cytosol] + NADP+ [cytosol]
   Genes: CYP3A5

467. (No4)
   2.1786e-05 prot_P33260 [extracellular] + pmet_HMR_2053 [cytosol] -> 16alpha-hydroxyestrone [cytosol] + H2O [cytosol] + NADP+ [cytosol]
   Genes: CYP2C18

468. (No5)
   1.177e-05 prot_P05181 [extracellular] + pmet_HMR_2053 [cytosol] -> 16alpha-hydroxyestrone [cytosol] + H2O [cytosol] + NADP+ [cytosol]
   Genes: CYP2E1

469. (No6)
   2.1786e-05 prot_P51589 [extracellular] + pmet_HMR_2053 [cytosol] -> 16alpha-hydroxyestrone [cytosol] + H2O [cytosol] + NADP+ [cytosol]
   Genes: CYP2J2

470. (No7)
   5.3163e-06 prot_P11511 [extracellular] + pmet_HMR_2053 [cytosol] -> 16alpha-hydroxyestrone [cytosol] + H2O [cytosol] + NADP+ [cytosol]
   Genes: CYP19A1

471. (No8)
   2.1786e-05 prot_Q16678 [extracellular] + pmet_HMR_2053 [cytosol] -> 16alpha-hydroxyestrone [cytosol] + H2O [cytosol] + NADP+ [cytosol]
   Genes: CYP1B1

472. (No9)
   1.177e-05 prot_P11712 [extracellular] + pmet_HMR_2053 [cytosol] -> 16alpha-hydroxyestrone [cytosol] + H2O [cytosol] + NADP+ [cytosol]
   Genes: CYP2C9

473. (No10)
   2.1786e-05 prot_P10632 [extracellular] + pmet_HMR_2053 [cytosol] -> 16alpha-hydroxyestrone [cytosol] + H2O [cytosol] + NADP+ [cytosol]
   Genes: CYP2C8

474. (No11)
   2.1786e-05 prot_P04798 [extracellular] + pmet_HMR_2053 [cytosol] -> 16alpha-hydroxyestrone [cytosol] + H2O [cytosol] + NADP+ [cytosol]
   Genes: CYP1A1

475. (No12)
   2.1786e-05 prot_P05177 [extracellular] + pmet_HMR_2053 [cytosol] -> 16alpha-hydroxyestrone [cytosol] + H2O [cytosol] + NADP+ [cytosol]
   Genes: CYP1A2

476. (No13)
   2.1786e-05 prot_P13584 [extracellular] + pmet_HMR_2053 [cytosol] -> 16alpha-hydroxyestrone [cytosol] + H2O [cytosol] + NADP+ [cytosol]
   Genes: CYP4B1

477. (No14)
   2.1786e-05 prot_Q7Z449 [extracellular] + pmet_HMR_2053 [cytosol] -> 16alpha-hydroxyestrone [cytosol] + H2O [cytosol] + NADP+ [cytosol]
   Genes: CYP2U1

478. (No15)
   2.1786e-05 prot_P08684 [extracellular] + pmet_HMR_2053 [cytosol] -> 16alpha-hydroxyestrone [cytosol] + H2O [cytosol] + NADP+ [cytosol]
   Genes: CYP3A4

479. (No16)
   2.1786e-05 prot_P24462 [extracellular] + pmet_HMR_2053 [cytosol] -> 16alpha-hydroxyestrone [cytosol] + H2O [cytosol] + NADP+ [cytosol]
   Genes: CYP3A7

480. (No17)
   1.177e-05 prot_P33261 [extracellular] + pmet_HMR_2053 [cytosol] -> 16alpha-hydroxyestrone [cytosol] + H2O [cytosol] + NADP+ [cytosol]
   Genes: CYP2C19

481. (No18)
   2.1786e-05 prot_Q96SQ9 [extracellular] + pmet_HMR_2053 [cytosol] -> 16alpha-hydroxyestrone [cytosol] + H2O [cytosol] + NADP+ [cytosol]
   Genes: CYP2S1

482. (No19)
   0.0006065 prot_Q9HBI6 [extracellular] + pmet_HMR_2053 [cytosol] -> 16alpha-hydroxyestrone [cytosol] + H2O [cytosol] + NADP+ [cytosol]
   Genes: CYP4F11

483. (No20)
   2.1786e-05 prot_Q86W10 [extracellular] + pmet_HMR_2053 [cytosol] -> 16alpha-hydroxyestrone [cytosol] + H2O [cytosol] + NADP+ [cytosol]
   Genes: CYP4Z1

484. (No21)
   2.1786e-05 prot_Q9HCS2 [extracellular] + pmet_HMR_2053 [cytosol] -> 16alpha-hydroxyestrone [cytosol] + H2O [cytosol] + NADP+ [cytosol]
   Genes: CYP4F12

485. (No22)
   2.1786e-05 prot_Q8N118 [extracellular] + pmet_HMR_2053 [cytosol] -> 16alpha-hydroxyestrone [cytosol] + H2O [cytosol] + NADP+ [cytosol]
   Genes: CYP4X1

486. (No23)
   2.1786e-05 prot_P98187 [extracellular] + pmet_HMR_2053 [cytosol] -> 16alpha-hydroxyestrone [cytosol] + H2O [cytosol] + NADP+ [cytosol]
   Genes: CYP4F8

487. (No24)
   1.177e-05 prot_P20813 [extracellular] + pmet_HMR_2053 [cytosol] -> 16alpha-hydroxyestrone [cytosol] + H2O [cytosol] + NADP+ [cytosol]
   Genes: CYP2B6

488. (No25)
   2.1786e-05 prot_P24903 [extracellular] + pmet_HMR_2053 [cytosol] -> 16alpha-hydroxyestrone [cytosol] + H2O [cytosol] + NADP+ [cytosol]
   Genes: CYP2F1

489. (No26)
   2.1786e-05 prot_Q16696 [extracellular] + pmet_HMR_2053 [cytosol] -> 16alpha-hydroxyestrone [cytosol] + H2O [cytosol] + NADP+ [cytosol]
   Genes: CYP2A13

490. (No27)
   2.1786e-05 prot_P20853 [extracellular] + pmet_HMR_2053 [cytosol] -> 16alpha-hydroxyestrone [cytosol] + H2O [cytosol] + NADP+ [cytosol]
   Genes: CYP2A7

491. (No28)
   1.177e-05 prot_P11509 [extracellular] + pmet_HMR_2053 [cytosol] -> 16alpha-hydroxyestrone [cytosol] + H2O [cytosol] + NADP+ [cytosol]
   Genes: CYP2A6

492. (No1)
   estrone [cytosol] + H+ [cytosol] + NADPH [cytosol] + O2 [cytosol] + 2.1786e-05 prot_P08684 [extracellular] -> 2-hydroxyestrone [cytosol] + H2O [cytosol] + NADP+ [cytosol]
   Genes: CYP3A4

493. (arm)
   2-hydroxyestrone + SAM -> pmet_HMR_2058  (cytosol)
   Genes: COMT or LRRC51 or TOMT

494. (No1)
   0.00028058 prot_P21964 [extracellular] + pmet_HMR_2058 [cytosol] -> 2-methoxyestrone [cytosol] + H+ [cytosol] + SAH [cytosol]
   Genes: COMT

495. (reversible) (arm)
   2-methoxyestrone + H+ + SAH -> pmet_HMR_2058_REV  (cytosol)
   Genes: COMT or LRRC51 or TOMT

496. (reversible) (No1)
   0.00028058 prot_P21964 [extracellular] + pmet_HMR_2058_REV [cytosol] -> 2-hydroxyestrone [cytosol] + SAM [cytosol]
   Genes: COMT

497. (arm)
   2-hydroxyestrone + H2O2 -> pmet_HMR_2061  (cytosol)
   Genes: MPO or TPO or PRDX6 or EPX or LPO or ENSG00000277603

498. (No1)
   8.6806e-07 prot_P05164 [extracellular] + pmet_HMR_2061 [cytosol] -> estrone-2,3-semiquinone [cytosol] + 2 H+ [cytosol] + H2O [cytosol]
   Genes: MPO

499. HMR_2064
   estrone-2,3-semiquinone + O2 -> estrone-2,3-quinone + O2-  (cytosol)

500. (reversible) (arm)
   estrone-2,3-semiquinone + 2 H+ + H2O -> pmet_HMR_2061_REV  (cytosol)
   Genes: MPO or TPO or PRDX6 or EPX or LPO or ENSG00000277603

501. (reversible) (No1)
   8.6806e-07 prot_P05164 [extracellular] + pmet_HMR_2061_REV [cytosol] -> 2-hydroxyestrone [cytosol] + H2O2 [cytosol]
   Genes: MPO

502. (reversible) (arm)
   2-hydroxyestrone + SAM -> pmet_HMR_2060_REV  (cytosol)
   Genes: COMT or LRRC51 or TOMT

503. (reversible) (No1)
   0.00028058 prot_P21964 [extracellular] + pmet_HMR_2060_REV [cytosol] -> 2-hydroxy-3-methoxyestrone [cytosol] + H+ [cytosol] + SAH [cytosol]
   Genes: COMT

504. (arm)
   2-hydroxy-3-methoxyestrone + H+ + SAH -> pmet_HMR_2060  (cytosol)
   Genes: COMT or LRRC51 or TOMT

505. (No1)
   0.00028058 prot_P21964 [extracellular] + pmet_HMR_2060 [cytosol] -> 2-hydroxyestrone [cytosol] + SAM [cytosol]
   Genes: COMT

506. (No2)
   0.00028058 prot_Q8WZ04 [extracellular] + pmet_HMR_2060 [cytosol] -> 2-hydroxyestrone [cytosol] + SAM [cytosol]
   Genes: LRRC51

507. (reversible) (No2)
   0.00028058 prot_Q8WZ04 [extracellular] + pmet_HMR_2060_REV [cytosol] -> 2-hydroxy-3-methoxyestrone [cytosol] + H+ [cytosol] + SAH [cytosol]
   Genes: LRRC51

508. (reversible) (No2)
   8.0283e-06 prot_P07202 [extracellular] + pmet_HMR_2061_REV [cytosol] -> 2-hydroxyestrone [cytosol] + H2O2 [cytosol]
   Genes: TPO

509. (reversible) (No3)
   1.3275e-08 prot_P30041 [extracellular] + pmet_HMR_2061_REV [cytosol] -> 2-hydroxyestrone [cytosol] + H2O2 [cytosol]
   Genes: PRDX6

510. (reversible) (No4)
   2.0425e-05 prot_P11678 [extracellular] + pmet_HMR_2061_REV [cytosol] -> 2-hydroxyestrone [cytosol] + H2O2 [cytosol]
   Genes: EPX

511. (reversible) (No5)
   2.0425e-05 prot_P22079 [extracellular] + pmet_HMR_2061_REV [cytosol] -> 2-hydroxyestrone [cytosol] + H2O2 [cytosol]
   Genes: LPO

512. (No2)
   8.0283e-06 prot_P07202 [extracellular] + pmet_HMR_2061 [cytosol] -> estrone-2,3-semiquinone [cytosol] + 2 H+ [cytosol] + H2O [cytosol]
   Genes: TPO

513. (No3)
   2.9026e-07 prot_P30041 [extracellular] + pmet_HMR_2061 [cytosol] -> estrone-2,3-semiquinone [cytosol] + 2 H+ [cytosol] + H2O [cytosol]
   Genes: PRDX6

514. (No4)
   4.5314e-05 prot_P11678 [extracellular] + pmet_HMR_2061 [cytosol] -> estrone-2,3-semiquinone [cytosol] + 2 H+ [cytosol] + H2O [cytosol]
   Genes: EPX

515. (No5)
   4.5314e-05 prot_P22079 [extracellular] + pmet_HMR_2061 [cytosol] -> estrone-2,3-semiquinone [cytosol] + 2 H+ [cytosol] + H2O [cytosol]
   Genes: LPO

516. (reversible) (No2)
   0.00028058 prot_Q8WZ04 [extracellular] + pmet_HMR_2058_REV [cytosol] -> 2-hydroxyestrone [cytosol] + SAM [cytosol]
   Genes: LRRC51

517. (No2)
   0.00028058 prot_Q8WZ04 [extracellular] + pmet_HMR_2058 [cytosol] -> 2-methoxyestrone [cytosol] + H+ [cytosol] + SAH [cytosol]
   Genes: LRRC51

518. (No2)
   4.2867e-05 prot_P08842 [extracellular] + pmet_HMR_2038 [cytosol] -> estrone [cytosol] + H+ [cytosol] + sulfate [cytosol]
   Genes: STS

519. (No3)
   pmet_HMR_2038 [cytosol] + 1.6534e-05 prot_P51690 [extracellular] -> estrone [cytosol] + H+ [cytosol] + sulfate [cytosol]
   Genes: ARSL

520. (No2)
   2.2694e-06 prot_P10635 [extracellular] + pmet_HMR_2034 [cytosol] -> estrone [cytosol] + formate [cytosol] + H2O [cytosol]
   Genes: CYP2D6

521. (No3)
   2.2694e-06 prot_P20815 [extracellular] + pmet_HMR_2034 [cytosol] -> estrone [cytosol] + formate [cytosol] + H2O [cytosol]
   Genes: CYP3A5

522. (No4)
   2.2694e-06 prot_P33260 [extracellular] + pmet_HMR_2034 [cytosol] -> estrone [cytosol] + formate [cytosol] + H2O [cytosol]
   Genes: CYP2C18

523. (No5)
   1.7147e-05 prot_P05181 [extracellular] + pmet_HMR_2034 [cytosol] -> estrone [cytosol] + formate [cytosol] + H2O [cytosol]
   Genes: CYP2E1

524. (No6)
   2.2694e-06 prot_P51589 [extracellular] + pmet_HMR_2034 [cytosol] -> estrone [cytosol] + formate [cytosol] + H2O [cytosol]
   Genes: CYP2J2

525. (No7)
   5.3163e-06 prot_P11511 [extracellular] + pmet_HMR_2034 [cytosol] -> estrone [cytosol] + formate [cytosol] + H2O [cytosol]
   Genes: CYP19A1

526. (No8)
   2.2694e-06 prot_Q16678 [extracellular] + pmet_HMR_2034 [cytosol] -> estrone [cytosol] + formate [cytosol] + H2O [cytosol]
   Genes: CYP1B1

527. (No9)
   1.7147e-05 prot_P11712 [extracellular] + pmet_HMR_2034 [cytosol] -> estrone [cytosol] + formate [cytosol] + H2O [cytosol]
   Genes: CYP2C9

528. (No10)
   2.2694e-06 prot_P10632 [extracellular] + pmet_HMR_2034 [cytosol] -> estrone [cytosol] + formate [cytosol] + H2O [cytosol]
   Genes: CYP2C8

529. (No11)
   2.2694e-06 prot_P04798 [extracellular] + pmet_HMR_2034 [cytosol] -> estrone [cytosol] + formate [cytosol] + H2O [cytosol]
   Genes: CYP1A1

530. (No12)
   2.2694e-06 prot_P05177 [extracellular] + pmet_HMR_2034 [cytosol] -> estrone [cytosol] + formate [cytosol] + H2O [cytosol]
   Genes: CYP1A2

531. (No13)
   2.2694e-06 prot_P13584 [extracellular] + pmet_HMR_2034 [cytosol] -> estrone [cytosol] + formate [cytosol] + H2O [cytosol]
   Genes: CYP4B1

532. (No14)
   2.2694e-06 prot_Q7Z449 [extracellular] + pmet_HMR_2034 [cytosol] -> estrone [cytosol] + formate [cytosol] + H2O [cytosol]
   Genes: CYP2U1

533. (No15)
   0.0022222 prot_P08684 [extracellular] + pmet_HMR_2034 [cytosol] -> estrone [cytosol] + formate [cytosol] + H2O [cytosol]
   Genes: CYP3A4

534. (No16)
   2.2694e-06 prot_P24462 [extracellular] + pmet_HMR_2034 [cytosol] -> estrone [cytosol] + formate [cytosol] + H2O [cytosol]
   Genes: CYP3A7

535. (No17)
   1.7147e-05 prot_P33261 [extracellular] + pmet_HMR_2034 [cytosol] -> estrone [cytosol] + formate [cytosol] + H2O [cytosol]
   Genes: CYP2C19

536. (No18)
   2.2694e-06 prot_Q96SQ9 [extracellular] + pmet_HMR_2034 [cytosol] -> estrone [cytosol] + formate [cytosol] + H2O [cytosol]
   Genes: CYP2S1

537. (No19)
   0.0006065 prot_Q9HBI6 [extracellular] + pmet_HMR_2034 [cytosol] -> estrone [cytosol] + formate [cytosol] + H2O [cytosol]
   Genes: CYP4F11

538. (No20)
   2.2694e-06 prot_Q86W10 [extracellular] + pmet_HMR_2034 [cytosol] -> estrone [cytosol] + formate [cytosol] + H2O [cytosol]
   Genes: CYP4Z1

539. (No21)
   2.2694e-06 prot_Q9HCS2 [extracellular] + pmet_HMR_2034 [cytosol] -> estrone [cytosol] + formate [cytosol] + H2O [cytosol]
   Genes: CYP4F12

540. (No22)
   2.2694e-06 prot_Q8N118 [extracellular] + pmet_HMR_2034 [cytosol] -> estrone [cytosol] + formate [cytosol] + H2O [cytosol]
   Genes: CYP4X1

541. (No23)
   2.2694e-06 prot_P98187 [extracellular] + pmet_HMR_2034 [cytosol] -> estrone [cytosol] + formate [cytosol] + H2O [cytosol]
   Genes: CYP4F8

542. (No24)
   1.7147e-05 prot_P20813 [extracellular] + pmet_HMR_2034 [cytosol] -> estrone [cytosol] + formate [cytosol] + H2O [cytosol]
   Genes: CYP2B6

543. (No25)
   2.2694e-06 prot_P24903 [extracellular] + pmet_HMR_2034 [cytosol] -> estrone [cytosol] + formate [cytosol] + H2O [cytosol]
   Genes: CYP2F1

544. (No26)
   2.2694e-06 prot_Q16696 [extracellular] + pmet_HMR_2034 [cytosol] -> estrone [cytosol] + formate [cytosol] + H2O [cytosol]
   Genes: CYP2A13

545. (No27)
   2.2694e-06 prot_P20853 [extracellular] + pmet_HMR_2034 [cytosol] -> estrone [cytosol] + formate [cytosol] + H2O [cytosol]
   Genes: CYP2A7

546. (No28)
   1.7147e-05 prot_P11509 [extracellular] + pmet_HMR_2034 [cytosol] -> estrone [cytosol] + formate [cytosol] + H2O [cytosol]
   Genes: CYP2A6

547. (No2)
   2.2694e-06 prot_P10635 [extracellular] + pmet_HMR_2033 [cytosol] -> 19-oxoandrostenedione [cytosol] + 2 H2O [cytosol]
   Genes: CYP2D6

548. (No3)
   2.2694e-06 prot_P20815 [extracellular] + pmet_HMR_2033 [cytosol] -> 19-oxoandrostenedione [cytosol] + 2 H2O [cytosol]
   Genes: CYP3A5

549. (No4)
   2.2694e-06 prot_P33260 [extracellular] + pmet_HMR_2033 [cytosol] -> 19-oxoandrostenedione [cytosol] + 2 H2O [cytosol]
   Genes: CYP2C18

550. (No5)
   1.7147e-05 prot_P05181 [extracellular] + pmet_HMR_2033 [cytosol] -> 19-oxoandrostenedione [cytosol] + 2 H2O [cytosol]
   Genes: CYP2E1

551. (No6)
   2.2694e-06 prot_P51589 [extracellular] + pmet_HMR_2033 [cytosol] -> 19-oxoandrostenedione [cytosol] + 2 H2O [cytosol]
   Genes: CYP2J2

552. (No7)
   5.3163e-06 prot_P11511 [extracellular] + pmet_HMR_2033 [cytosol] -> 19-oxoandrostenedione [cytosol] + 2 H2O [cytosol]
   Genes: CYP19A1

553. (No8)
   2.2694e-06 prot_Q16678 [extracellular] + pmet_HMR_2033 [cytosol] -> 19-oxoandrostenedione [cytosol] + 2 H2O [cytosol]
   Genes: CYP1B1

554. (No9)
   1.7147e-05 prot_P11712 [extracellular] + pmet_HMR_2033 [cytosol] -> 19-oxoandrostenedione [cytosol] + 2 H2O [cytosol]
   Genes: CYP2C9

555. (No10)
   2.2694e-06 prot_P10632 [extracellular] + pmet_HMR_2033 [cytosol] -> 19-oxoandrostenedione [cytosol] + 2 H2O [cytosol]
   Genes: CYP2C8

556. (No11)
   2.2694e-06 prot_P04798 [extracellular] + pmet_HMR_2033 [cytosol] -> 19-oxoandrostenedione [cytosol] + 2 H2O [cytosol]
   Genes: CYP1A1

557. (No12)
   2.2694e-06 prot_P05177 [extracellular] + pmet_HMR_2033 [cytosol] -> 19-oxoandrostenedione [cytosol] + 2 H2O [cytosol]
   Genes: CYP1A2

558. (No13)
   2.2694e-06 prot_P13584 [extracellular] + pmet_HMR_2033 [cytosol] -> 19-oxoandrostenedione [cytosol] + 2 H2O [cytosol]
   Genes: CYP4B1

559. (No14)
   2.2694e-06 prot_Q7Z449 [extracellular] + pmet_HMR_2033 [cytosol] -> 19-oxoandrostenedione [cytosol] + 2 H2O [cytosol]
   Genes: CYP2U1

560. (No15)
   0.0022222 prot_P08684 [extracellular] + pmet_HMR_2033 [cytosol] -> 19-oxoandrostenedione [cytosol] + 2 H2O [cytosol]
   Genes: CYP3A4

561. (No16)
   2.2694e-06 prot_P24462 [extracellular] + pmet_HMR_2033 [cytosol] -> 19-oxoandrostenedione [cytosol] + 2 H2O [cytosol]
   Genes: CYP3A7

562. (No17)
   1.7147e-05 prot_P33261 [extracellular] + pmet_HMR_2033 [cytosol] -> 19-oxoandrostenedione [cytosol] + 2 H2O [cytosol]
   Genes: CYP2C19

563. (No18)
   2.2694e-06 prot_Q96SQ9 [extracellular] + pmet_HMR_2033 [cytosol] -> 19-oxoandrostenedione [cytosol] + 2 H2O [cytosol]
   Genes: CYP2S1

564. (No19)
   0.0006065 prot_Q9HBI6 [extracellular] + pmet_HMR_2033 [cytosol] -> 19-oxoandrostenedione [cytosol] + 2 H2O [cytosol]
   Genes: CYP4F11

565. (No20)
   2.2694e-06 prot_Q86W10 [extracellular] + pmet_HMR_2033 [cytosol] -> 19-oxoandrostenedione [cytosol] + 2 H2O [cytosol]
   Genes: CYP4Z1

566. (No21)
   2.2694e-06 prot_Q9HCS2 [extracellular] + pmet_HMR_2033 [cytosol] -> 19-oxoandrostenedione [cytosol] + 2 H2O [cytosol]
   Genes: CYP4F12

567. (No22)
   2.2694e-06 prot_Q8N118 [extracellular] + pmet_HMR_2033 [cytosol] -> 19-oxoandrostenedione [cytosol] + 2 H2O [cytosol]
   Genes: CYP4X1

568. (No23)
   2.2694e-06 prot_P98187 [extracellular] + pmet_HMR_2033 [cytosol] -> 19-oxoandrostenedione [cytosol] + 2 H2O [cytosol]
   Genes: CYP4F8

569. (No24)
   1.7147e-05 prot_P20813 [extracellular] + pmet_HMR_2033 [cytosol] -> 19-oxoandrostenedione [cytosol] + 2 H2O [cytosol]
   Genes: CYP2B6

570. (No25)
   2.2694e-06 prot_P24903 [extracellular] + pmet_HMR_2033 [cytosol] -> 19-oxoandrostenedione [cytosol] + 2 H2O [cytosol]
   Genes: CYP2F1

571. (No26)
   2.2694e-06 prot_Q16696 [extracellular] + pmet_HMR_2033 [cytosol] -> 19-oxoandrostenedione [cytosol] + 2 H2O [cytosol]
   Genes: CYP2A13

572. (No27)
   2.2694e-06 prot_P20853 [extracellular] + pmet_HMR_2033 [cytosol] -> 19-oxoandrostenedione [cytosol] + 2 H2O [cytosol]
   Genes: CYP2A7

573. (No28)
   1.7147e-05 prot_P11509 [extracellular] + pmet_HMR_2033 [cytosol] -> 19-oxoandrostenedione [cytosol] + 2 H2O [cytosol]
   Genes: CYP2A6

574. (No2)
   2.2694e-06 prot_P10635 [extracellular] + pmet_HMR_2032 [cytosol] -> 19-hydroxyandrostenedione [cytosol] + H2O [cytosol]
   Genes: CYP2D6

575. (No3)
   2.2694e-06 prot_P20815 [extracellular] + pmet_HMR_2032 [cytosol] -> 19-hydroxyandrostenedione [cytosol] + H2O [cytosol]
   Genes: CYP3A5

576. (No4)
   2.2694e-06 prot_P33260 [extracellular] + pmet_HMR_2032 [cytosol] -> 19-hydroxyandrostenedione [cytosol] + H2O [cytosol]
   Genes: CYP2C18

577. (No5)
   1.7147e-05 prot_P05181 [extracellular] + pmet_HMR_2032 [cytosol] -> 19-hydroxyandrostenedione [cytosol] + H2O [cytosol]
   Genes: CYP2E1

578. (No6)
   2.2694e-06 prot_P51589 [extracellular] + pmet_HMR_2032 [cytosol] -> 19-hydroxyandrostenedione [cytosol] + H2O [cytosol]
   Genes: CYP2J2

579. (No7)
   5.3163e-06 prot_P11511 [extracellular] + pmet_HMR_2032 [cytosol] -> 19-hydroxyandrostenedione [cytosol] + H2O [cytosol]
   Genes: CYP19A1

580. (No8)
   2.2694e-06 prot_Q16678 [extracellular] + pmet_HMR_2032 [cytosol] -> 19-hydroxyandrostenedione [cytosol] + H2O [cytosol]
   Genes: CYP1B1

581. (No9)
   1.7147e-05 prot_P11712 [extracellular] + pmet_HMR_2032 [cytosol] -> 19-hydroxyandrostenedione [cytosol] + H2O [cytosol]
   Genes: CYP2C9

582. (No10)
   2.2694e-06 prot_P10632 [extracellular] + pmet_HMR_2032 [cytosol] -> 19-hydroxyandrostenedione [cytosol] + H2O [cytosol]
   Genes: CYP2C8

583. (No11)
   2.2694e-06 prot_P04798 [extracellular] + pmet_HMR_2032 [cytosol] -> 19-hydroxyandrostenedione [cytosol] + H2O [cytosol]
   Genes: CYP1A1

584. (No12)
   2.2694e-06 prot_P05177 [extracellular] + pmet_HMR_2032 [cytosol] -> 19-hydroxyandrostenedione [cytosol] + H2O [cytosol]
   Genes: CYP1A2

585. (No13)
   2.2694e-06 prot_P13584 [extracellular] + pmet_HMR_2032 [cytosol] -> 19-hydroxyandrostenedione [cytosol] + H2O [cytosol]
   Genes: CYP4B1

586. (No14)
   2.2694e-06 prot_Q7Z449 [extracellular] + pmet_HMR_2032 [cytosol] -> 19-hydroxyandrostenedione [cytosol] + H2O [cytosol]
   Genes: CYP2U1

587. (No15)
   0.0022222 prot_P08684 [extracellular] + pmet_HMR_2032 [cytosol] -> 19-hydroxyandrostenedione [cytosol] + H2O [cytosol]
   Genes: CYP3A4

588. (No16)
   2.2694e-06 prot_P24462 [extracellular] + pmet_HMR_2032 [cytosol] -> 19-hydroxyandrostenedione [cytosol] + H2O [cytosol]
   Genes: CYP3A7

589. (No17)
   1.7147e-05 prot_P33261 [extracellular] + pmet_HMR_2032 [cytosol] -> 19-hydroxyandrostenedione [cytosol] + H2O [cytosol]
   Genes: CYP2C19

590. (No18)
   2.2694e-06 prot_Q96SQ9 [extracellular] + pmet_HMR_2032 [cytosol] -> 19-hydroxyandrostenedione [cytosol] + H2O [cytosol]
   Genes: CYP2S1

591. (No19)
   0.0006065 prot_Q9HBI6 [extracellular] + pmet_HMR_2032 [cytosol] -> 19-hydroxyandrostenedione [cytosol] + H2O [cytosol]
   Genes: CYP4F11

592. (No20)
   2.2694e-06 prot_Q86W10 [extracellular] + pmet_HMR_2032 [cytosol] -> 19-hydroxyandrostenedione [cytosol] + H2O [cytosol]
   Genes: CYP4Z1

593. (No21)
   2.2694e-06 prot_Q9HCS2 [extracellular] + pmet_HMR_2032 [cytosol] -> 19-hydroxyandrostenedione [cytosol] + H2O [cytosol]
   Genes: CYP4F12

594. (No22)
   2.2694e-06 prot_Q8N118 [extracellular] + pmet_HMR_2032 [cytosol] -> 19-hydroxyandrostenedione [cytosol] + H2O [cytosol]
   Genes: CYP4X1

595. (No23)
   2.2694e-06 prot_P98187 [extracellular] + pmet_HMR_2032 [cytosol] -> 19-hydroxyandrostenedione [cytosol] + H2O [cytosol]
   Genes: CYP4F8

596. (No24)
   1.7147e-05 prot_P20813 [extracellular] + pmet_HMR_2032 [cytosol] -> 19-hydroxyandrostenedione [cytosol] + H2O [cytosol]
   Genes: CYP2B6

597. (No25)
   2.2694e-06 prot_P24903 [extracellular] + pmet_HMR_2032 [cytosol] -> 19-hydroxyandrostenedione [cytosol] + H2O [cytosol]
   Genes: CYP2F1

598. (No26)
   2.2694e-06 prot_Q16696 [extracellular] + pmet_HMR_2032 [cytosol] -> 19-hydroxyandrostenedione [cytosol] + H2O [cytosol]
   Genes: CYP2A13

599. (No27)
   2.2694e-06 prot_P20853 [extracellular] + pmet_HMR_2032 [cytosol] -> 19-hydroxyandrostenedione [cytosol] + H2O [cytosol]
   Genes: CYP2A7

600. (No28)
   1.7147e-05 prot_P11509 [extracellular] + pmet_HMR_2032 [cytosol] -> 19-hydroxyandrostenedione [cytosol] + H2O [cytosol]
   Genes: CYP2A6

601. (arm)
   estradiol-17beta + H+ + NADPH + O2 -> pmet_HMR_2043  (endoplasmic reticulum)
   Genes: CYP3A43 or CYP2D6 or CYP3A5 or CYP2C18 or CYP2E1 or CYP2J2 or CYP19A1 or CYP1B1 or CYP2C9 or CYP2C8 or CYP1A1 or CYP1A2 or CYP4B1 or CYP2U1 or CYP3A4 or CYP3A7 or CYP2C19 or CYP2S1 or CYP4F11 or CYP4Z1 or CYP4F12 or CYP4X1 or CYP4F8 or CYP2B6 or CYP2F1 or CYP2A13 or CYP2A7 or CYP2A6

602. (No1)
   2.1786e-05 prot_Q9HB55 [extracellular] + pmet_HMR_2043 [endoplasmic reticulum] -> 2-hydroxyestradiol-17beta [endoplasmic reticulum] + H2O [endoplasmic reticulum] + NADP+ [endoplasmic reticulum]
   Genes: CYP3A43

603. (No2)
   2.1786e-05 prot_P10635 [extracellular] + pmet_HMR_2043 [endoplasmic reticulum] -> 2-hydroxyestradiol-17beta [endoplasmic reticulum] + H2O [endoplasmic reticulum] + NADP+ [endoplasmic reticulum]
   Genes: CYP2D6

604. (No3)
   2.1786e-05 prot_P20815 [extracellular] + pmet_HMR_2043 [endoplasmic reticulum] -> 2-hydroxyestradiol-17beta [endoplasmic reticulum] + H2O [endoplasmic reticulum] + NADP+ [endoplasmic reticulum]
   Genes: CYP3A5

605. (No4)
   2.1786e-05 prot_P33260 [extracellular] + pmet_HMR_2043 [endoplasmic reticulum] -> 2-hydroxyestradiol-17beta [endoplasmic reticulum] + H2O [endoplasmic reticulum] + NADP+ [endoplasmic reticulum]
   Genes: CYP2C18

606. (No5)
   1.177e-05 prot_P05181 [extracellular] + pmet_HMR_2043 [endoplasmic reticulum] -> 2-hydroxyestradiol-17beta [endoplasmic reticulum] + H2O [endoplasmic reticulum] + NADP+ [endoplasmic reticulum]
   Genes: CYP2E1

607. (No6)
   2.1786e-05 prot_P51589 [extracellular] + pmet_HMR_2043 [endoplasmic reticulum] -> 2-hydroxyestradiol-17beta [endoplasmic reticulum] + H2O [endoplasmic reticulum] + NADP+ [endoplasmic reticulum]
   Genes: CYP2J2

608. (No7)
   5.3163e-06 prot_P11511 [extracellular] + pmet_HMR_2043 [endoplasmic reticulum] -> 2-hydroxyestradiol-17beta [endoplasmic reticulum] + H2O [endoplasmic reticulum] + NADP+ [endoplasmic reticulum]
   Genes: CYP19A1

609. (No8)
   2.1786e-05 prot_Q16678 [extracellular] + pmet_HMR_2043 [endoplasmic reticulum] -> 2-hydroxyestradiol-17beta [endoplasmic reticulum] + H2O [endoplasmic reticulum] + NADP+ [endoplasmic reticulum]
   Genes: CYP1B1

610. (No9)
   1.177e-05 prot_P11712 [extracellular] + pmet_HMR_2043 [endoplasmic reticulum] -> 2-hydroxyestradiol-17beta [endoplasmic reticulum] + H2O [endoplasmic reticulum] + NADP+ [endoplasmic reticulum]
   Genes: CYP2C9

611. (No10)
   2.1786e-05 prot_P10632 [extracellular] + pmet_HMR_2043 [endoplasmic reticulum] -> 2-hydroxyestradiol-17beta [endoplasmic reticulum] + H2O [endoplasmic reticulum] + NADP+ [endoplasmic reticulum]
   Genes: CYP2C8

612. (No11)
   2.1786e-05 prot_P04798 [extracellular] + pmet_HMR_2043 [endoplasmic reticulum] -> 2-hydroxyestradiol-17beta [endoplasmic reticulum] + H2O [endoplasmic reticulum] + NADP+ [endoplasmic reticulum]
   Genes: CYP1A1

613. (No12)
   2.1786e-05 prot_P05177 [extracellular] + pmet_HMR_2043 [endoplasmic reticulum] -> 2-hydroxyestradiol-17beta [endoplasmic reticulum] + H2O [endoplasmic reticulum] + NADP+ [endoplasmic reticulum]
   Genes: CYP1A2

614. (No13)
   2.1786e-05 prot_P13584 [extracellular] + pmet_HMR_2043 [endoplasmic reticulum] -> 2-hydroxyestradiol-17beta [endoplasmic reticulum] + H2O [endoplasmic reticulum] + NADP+ [endoplasmic reticulum]
   Genes: CYP4B1

615. (No14)
   2.1786e-05 prot_Q7Z449 [extracellular] + pmet_HMR_2043 [endoplasmic reticulum] -> 2-hydroxyestradiol-17beta [endoplasmic reticulum] + H2O [endoplasmic reticulum] + NADP+ [endoplasmic reticulum]
   Genes: CYP2U1

616. (No15)
   2.1786e-05 prot_P08684 [extracellular] + pmet_HMR_2043 [endoplasmic reticulum] -> 2-hydroxyestradiol-17beta [endoplasmic reticulum] + H2O [endoplasmic reticulum] + NADP+ [endoplasmic reticulum]
   Genes: CYP3A4